Phenylpropanoid biosynthesis in Erwinia amylovora (strain CFBP1430)
Subsystem of Path2Models BMID000000140828, a genome-scale metabolic model of Erwinia amylovora (strain CFBP1430). It holds 8 reactions and 3 genes.
The model assigns no subsystems; reactions are grouped by the KEGG pathway of their KEGG reaction, so a group may be only a fragment of its pathway. Arrows are two-way because the pipeline did not curate directions.

1. beta-D-Glucosyl-2-coumarinate glucohydrolase, EC 3.2.1.21
   H2O + cis-beta-D-glucosyl-2-hydroxycinnamate ⇌ cis-2-coumarate + D-glucopyranose  (intracellular)
   Genes: EAMY_1236
   KEGG R04998

2. R04999
   H2O + coumarin ⇌ H(+) + cis-2-coumarate  (intracellular)
   KEGG R04999

3. Sinapyl alcohol:NADP+ oxidoreductase, EC 1.1.1.195
   H(+) + sinapoyl aldehyde + NADPH ⇌ sinapyl alcohol + NADP(+)  (intracellular)
   Genes: MetaCyc_GCM3_3588_MONOMER
   KEGG R03918

4. Donor:hydrogen-peroxide oxidoreductase, EC 1.11.1.21, 1.11.1.7
   sinapyl alcohol ⇌ syringal lignin  (intracellular)
   Genes: EAMY_2158
   KEGG R03919

5. 4-coumaryl alcohol:NADP+ oxidoreductase, EC 1.1.1.195
   H(+) + coumaraldehyde + NADPH ⇌ 4-hydroxycinnamyl alcohol + NADP(+)  (intracellular)
   Genes: MetaCyc_GCM3_3588_MONOMER
   KEGG R07437

6. Donor:hydrogen-peroxide oxidoreductase, EC 1.11.1.21, 1.11.1.7
   4-hydroxycinnamyl alcohol ⇌ p-hydroxyphenyl lignin  (intracellular)
   Genes: EAMY_2158
   KEGG R04007

7. coniferyl alcohol:NADP+ oxidoreductase, EC 1.1.1.194, 1.1.1.195
   H(+) + NADPH + coniferyl aldehyde ⇌ NADP(+) + coniferol  (intracellular)
   Genes: MetaCyc_GCM3_3588_MONOMER
   KEGG R02593

8. Donor:hydrogen-peroxide oxidoreductase, EC 1.11.1.21, 1.11.1.7
   coniferol ⇌ guaiacyl lignin  (intracellular)
   Genes: EAMY_2158
   KEGG R02596

Genes: EAMY_2158, EAMY_1236, MetaCyc_GCM3_3588_MONOMER